Beta oxidation of phytanic acid (peroxisomal) in Homo sapiens
Subsystem of Generic genome-scale metabolic model of Homo sapiens (jyryu3161/troppo), a genome-scale metabolic model of Homo sapiens. It holds 4 reactions and 12 genes.

1. HMR_3480, EC 6.2.1.24
   AMP + phytanoyl-CoA + PPi <-> ATP + CoA + phytanic acid  (cytosol)
   Genes: SLC27A2
   Evidence: PMID 11356164, 11356164

2. HMR_3482, EC 6.2.1.24
   AMP + phytanoyl-CoA + PPi <-> ATP + CoA + phytanic acid  (peroxisome)
   Genes: SLC27A2
   Evidence: PMID 11356164, 11356164, 10198260

3. HMR_3488, EC 1.14.11.18
   2(S)-pristanal + H2O + NAD+ -> (2R,6S,10S)-pristanate + 2 H+ + NADH  (peroxisome)
   Genes: PHYH
   Evidence: PMID 9662422, 9662422, 11356164, 11356164

4. HMR_3489, EC 6.2.1.3
   (2R,6S,10S)-pristanate + ATP + CoA <-> (2S)-pristanoyl-CoA + AMP + PPi  (peroxisome)
   Genes: ACSL4 or ACSBG1 or ACOT2 or ACSL3 or ACSBG2 or SLC27A2 or ACSL1 or ACSL6 or ACOT4 or ACSL5 or MEIKIN
   Evidence: PMID 11356164, 11356164